Alanine, aspartate and glutamate metabolism in Nocardia nova
Subsystem of 37330.24 (emmamglass/ProbioticsAndWomensHealth), a genome-scale metabolic model of Nocardia nova. It holds 22 reactions and 58 genes.
The model file names no subsystems; reactions are grouped by the subsystem or pathway that their identifiers have in BiGG, VMH, KEGG or MetaCyc, so a group may be only a fragment of its pathway.
The model names genes by KEGG entries, such as slw:BRW62_04035. These are probably homologs, not this organism's own genes.

- 1-Pyrroline-5-carboxylate + 2 H2O + NADP <-> NADPH + L-Glutamate + H+ in the cytosol. (S)-1-Pyrroline-5-Carboxylate:Nadp+ Oxidoreductase (EC 1.5.1.12), encoded by slw:BRW62_04035 or nno:NONO_c64520.
- NADP + 2 L-Glutamate <-> NADPH + 2-Oxoglutarate + L-Glutamine + H+ in the cytosol. GOGAT (EC 1.4.1.13), encoded by the:GQS_09215 or acx:Achr_6690 or nno:NONO_c00580 or ave:Arcve_0800 or psj:PSJM300_02750 or nno:NONO_c00570 or fno:Fnod_1736.
- H2O + NADP + L-Glutamate <-> NADPH + NH3 + 2-Oxoglutarate + H+ in the cytosol. Glutamate Dehydrogenase 2 (EC 1.4.1.3, 1.4.1.4), encoded by the:GQS_09215 or acx:Achr_6690 or nno:NONO_c00580 or nno:NONO_c74810 or ave:Arcve_0800 or psj:PSJM300_02750 or nno:NONO_c00570 or nno:NONO_c43600 or fno:Fnod_1736.
- 2-Oxoglutaramate + H2O <-> NH3 + 2-Oxoglutarate in the cytosol. 2-Oxoglutaramate amidohydrolase (EC 3.5.1.-, 3.5.1.111, 3.5.1.3), encoded by hgn:E6W36_08880 or pbv:AR543_16235.
- 2-Oxoglutarate + L-Aspartate <-> L-Glutamate + Oxaloacetate in the cytosol. 2-oxoglutarate-glutamate aminotransferase (EC 2.6.1.1), encoded by tmr:Tmar_0353.
- 2 H2O + NAD + 1-Pyrroline-5-carboxylate <-> NADH + L-Glutamate + H+ in the cytosol. 1-Pyrroline-5-Carboxylate Dehydrogenase (EC 1.5.1.12), encoded by slw:BRW62_04035 or nno:NONO_c64520.
- L-Glutamine + D-fructose-6-phosphate <-> D-Glucosamine phosphate + L-Glutamate in the cytosol. Glucosamine--Fructose-6-Phosphate Aminotransferase (Isomerizing) (EC 2.6.1.16), encoded by mff:MFFC18_09330 or agm:DCE93_11380 or erf:FIU90_06555 or hea:HL652_14825 or nno:NONO_c10060 or red:roselon_00100.
- ATP + NH3 + L-Glutamate -> ADP + Phosphate + L-Glutamine + H+ in the cytosol. Glutamate-Ammonia Ligase (EC 6.3.1.2), encoded by nno:NONO_c21850 or nno:NONO_c30310 or nno:NONO_c21660 or nno:NONO_c18270.
- H2O + ATP + L-Aspartate + L-Glutamine -> L-Asparagine + PPi + AMP + L-Glutamate + 2 H+ in the cytosol. AS (EC 6.3.5.4), encoded by nno:NONO_c22990 or nno:NONO_c31760.
- L-Glutamate + H+ -> CO2 + GABA in the cytosol. GLUDC (EC 4.1.1.15), encoded by nno:NONO_c05860.
- 2-Oxoglutarate + GABA <-> L-Glutamate + 4-Oxobutanoate in the cytosol. Gaba Transaminase (EC 2.6.1.19), encoded by nno:NONO_c54840.
- 2-Oxoglutarate + L-Alanine <-> Pyruvate + L-Glutamate in the cytosol. ALT (EC 2.6.1.2), encoded by nad:NCTC11293_04615 or nno:NONO_c72950.
- H2O + NAD + L-Alanine <-> NADH + NH3 + Pyruvate + H+ in the cytosol. L-Alanine:NAD+ oxidoreductase (deaminating) (EC 1.4.1.1), encoded by nno:NONO_c21420.
- H2O + NAD + L-Glutamate <-> NADH + NH3 + 2-Oxoglutarate + H+ in the cytosol. L-Glutamate:NAD+ oxidoreductase (deaminating) (EC 1.4.1.2, 1.4.1.3, 1.4.1.4), encoded by nno:NONO_c61290 or nno:NONO_c16250 or nno:NONO_c43600.
- H2O + NADP + 4-Oxobutanoate <-> NADPH + Succinate + 2 H+ in the cytosol. Succinate-Semialdehyde Dehydrogenase (Nad(P)+) (EC 1.2.1.16, 1.2.1.79), encoded by nno:NONO_c03510 or mtua:CSH63_32115 or nno:NONO_c74950 or nno:NONO_c68060 or nno:NONO_c54830 or micb:MicB006_4131 or halp:DOS48_07970 or nfa:NFA_34350 or mtem:GCE86_20185 or nah:F5544_04785 or nno:NONO_c32660 or nno:NONO_c39500 or nfa:NFA_45120.
- H2O + NAD + 4-Oxobutanoate <-> NADH + Succinate + 2 H+ in the cytosol. Succinate-semialdehyde dehydrogenase (EC 1.2.1.16, 1.2.1.24), encoded by nno:NONO_c03510 or mtua:CSH63_32115 or nno:NONO_c74950 or nno:NONO_c68060 or nno:NONO_c54830 or micb:MicB006_4131 or halp:DOS48_07970 or nfa:NFA_34350 or mtem:GCE86_20185 or nah:F5544_04785 or nno:NONO_c32660 or nno:NONO_c39500 or nfa:NFA_45120.
- H2O + L-Asparagine -> NH3 + L-Aspartate in the cytosol. ASNN (EC 3.5.1.1, 3.5.1.38), encoded by dfs:HGD76_22810 or slau:SLA_1544.
- H2O + O2 + L-Aspartate -> NH3 + H2O2 + Oxaloacetate in the cytosol. L-ASPARTATE-OXIDASE-RXN (EC 1.4.3.16, 1.4.3.2), encoded by nfr:ERS450000_05220 or nno:NONO_c24210 or nno:NONO_c64090.
- 2-Oxosuccinamate + H2O <-> NH3 + Oxaloacetate in the cytosol. 2-Oxosuccinamate amidohydrolase (EC 3.5.1.-, 3.5.1.3), encoded by hgn:E6W36_08880 or pbv:AR543_16235.
- Citrulline + ATP + L-Aspartate -> PPi + AMP + 2 H+ + L-Argininosuccinate in the cytosol. ARGSS (EC 6.3.4.5), encoded by nno:NONO_c25520.
- L-Argininosuccinate <-> L-Arginine + Fumarate in the cytosol. 2-(Nomega-L-arginino)succinate arginine-lyase (fumarate-forming) (EC 4.3.2.1), encoded by nno:NONO_c25540 or cbol:CGC65_22565.
- H2O + L-Glutamine -> NH3 + L-Glutamate in the cytosol. GLUN (EC 3.5.1.2, 3.5.1.38, 6.3.5.4), encoded by nno:NONO_c45200 or haxi:HAALTHF_04080n or fsy:FsymDg_3316 or nno:NONO_c45190.

Genes: the:GQS_09215, acx:Achr_6690, nno:NONO_c00580, ave:Arcve_0800, psj:PSJM300_02750, nno:NONO_c00570, fno:Fnod_1736, nno:NONO_c74810, nno:NONO_c43600, nno:NONO_c25540, cbol:CGC65_22565, slw:BRW62_04035, nno:NONO_c64520, nno:NONO_c21420, mff:MFFC18_09330, agm:DCE93_11380, erf:FIU90_06555, hea:HL652_14825, nno:NONO_c10060, red:roselon_00100, nfr:ERS450000_05220, nno:NONO_c24210, nno:NONO_c64090, nno:NONO_c21850, nno:NONO_c30310, nno:NONO_c21660, nno:NONO_c18270, nno:NONO_c22990, nno:NONO_c31760, hgn:E6W36_08880, pbv:AR543_16235, nno:NONO_c25520, nno:NONO_c03510, mtua:CSH63_32115, nno:NONO_c74950, nno:NONO_c68060, nno:NONO_c54830, micb:MicB006_4131, halp:DOS48_07970, nfa:NFA_34350, mtem:GCE86_20185, nah:F5544_04785, nno:NONO_c32660, nno:NONO_c39500, nfa:NFA_45120, nno:NONO_c45200, haxi:HAALTHF_04080n, fsy:FsymDg_3316, nno:NONO_c45190, nno:NONO_c05860, tmr:Tmar_0353, nad:NCTC11293_04615, nno:NONO_c72950, dfs:HGD76_22810, slau:SLA_1544, nno:NONO_c54840, nno:NONO_c61290, nno:NONO_c16250